One subsystem of Escherichia_27 (cgj-tang/MAMBO_MCMC_run), a genome-scale metabolic model of an organism or community that the file does not name: 14 reactions and 16 genes.
The model file names no subsystems; reactions are grouped by the subsystem or pathway that their identifiers have in BiGG, VMH, KEGG or MetaCyc, so a group may be only a fragment of its pathway.

- H2O + Phosphoenolpyruvate + D-Erythrose4-phosphate => Phosphate + H+ + DAHP in the cytosol_0. Phosphoenolpyruvate:D-erythrose-4-phosphate (EC 2.5.1.54, 4.1.2.15), encoded by unknown gene and ((kb|g.3210.peg.65) or (kb|g.3210.peg.2339) or (kb|g.3210.peg.2246)) and unknown gene.
- DAHP => Phosphate + H+ + 5-Dehydroquinate in the cytosol_0. 2-Dehydro-3-deoxy-D-arabino-heptonate 7-phosphate phosphate-lyase (EC 4.2.3.4), encoded by kb|g.3210.peg.2221.
- 5-Dehydroquinate => H2O + 3-Dehydroshikimate in the cytosol_0. 3-Dehydroquinate hydro-lyase (EC 4.2.1.10), encoded by kb|g.3210.peg.2164.
- NADP + Shikimate <=> NADPH + H+ + 3-Dehydroshikimate in the cytosol_0. Shikimate:NADP+ 5-oxidoreductase (EC 1.1.1.25, 1.1.1.282), encoded by (kb|g.3210.peg.2114) or (kb|g.3210.peg.3734).
- Oxaloacetate + Pretyrosine <=> L-Aspartate + Prephenate in the cytosol_0. L-Aspartate:2-oxoglutarate aminotransferase (EC 2.6.1.57, 2.6.1.78), encoded by kb|g.3210.peg.1796.
- H+ + Prephenate => H2O + CO2 + Phenylpyruvate in the cytosol_0. Prephenate hydro-lyase (decarboxylating) (EC 4.2.1.51, 4.2.1.91), encoded by kb|g.3210.peg.2359.
- NADP + Prephenate => NADPH + CO2 + p-hydroxyphenylpyruvate in the cytosol_0. Prephenate:NADP+ oxidoreductase(decarboxylating) (EC 1.3.1.13), encoded by kb|g.3210.peg.2069.
- NAD + Prephenate => NADH + CO2 + p-hydroxyphenylpyruvate in the cytosol_0. Prephenate:NAD+ oxidoreductase(decarboxylating) (EC 1.3.1.12), encoded by kb|g.3210.peg.2069.
- ATP + Shikimate <=> ADP + 3-phosphoshikimate in the cytosol_0. ATP:shikimate 3-phosphotransferase (EC 2.7.1.71), encoded by (kb|g.3210.peg.2556) or (kb|g.3210.peg.1119).
- Phosphoenolpyruvate + 3-phosphoshikimate <=> Phosphate + H+ + 5-O--1-Carboxyvinyl-3-phosphoshikimate in the cytosol_0. Phosphoenolpyruvate:3-phosphoshikimate (EC 2.5.1.19), encoded by kb|g.3210.peg.821.
- 5-O--1-Carboxyvinyl-3-phosphoshikimate => Phosphate + H+ + Chorismate in the cytosol_0. 5-O-(1-Carboxyvinyl)-3-phosphoshikimate phosphate-lyase (EC 4.2.3.5), encoded by kb|g.3210.peg.4358.
- NH3 + Chorismate => H2O + Pyruvate + H+ + Anthranilate in the cytosol_0. Chorismate pyruvate-lyase (amino-accepting) (EC 4.1.3.27), encoded by (kb|g.3210.peg.861) and (kb|g.3210.peg.797).
- Anthranilate + PRPP => PPi + N-5-phosphoribosyl-anthranilate in the cytosol_0. N-(5-Phospho-D-ribosyl)anthranilate:pyrophosphate (EC 2.4.2.18), encoded by kb|g.3210.peg.861.
- L-Glutamine + Chorismate => Pyruvate + L-Glutamate + H+ + Anthranilate in the cytosol_0. Chorismate pyruvate-lyase (amino-accepting) (EC 4.1.3.27), encoded by (kb|g.3210.peg.861) and (kb|g.3210.peg.797).

Subsystem: Phenylalanine, tyrosine and tryptophan biosynthesis